One subsystem of 322159.8.PATRIC.KEGGprot.bhi (csbl/cdifficile_diet_interactions), a genome-scale metabolic model of an organism or community that the file does not name: 66 reactions and 56 genes.
The model file names no subsystems; reactions are grouped by the subsystem or pathway that their identifiers have in BiGG, VMH, KEGG or MetaCyc, so a group may be only a fragment of its pathway.
Gene identifiers with a prefix, such as ste:STER_0198, appear to be sequence matches in KEGG and can belong to other species.

reaction | equation | compartment | EC | gene rule | PMID
2',3'-Cyclic GMP 3'-nucleotidohydrolase | 2',3'-Cyclic GMP + H2O ⇌ Gp + H+ | cytosol | 3.1.4.16 | ste:STER_0198 or seqi:A6J79_08225 or ssr:SALIVB_1016 | -
3'-nucleotidase (GMP) | H2O + Gp → Guanosine + Phosphate | cytosol | 3.1.3.6 | ste:STER_0198 or seqi:A6J79_08225 or ssr:SALIVB_1016 | -
5'-AMP nucleotidase | H2O + GMP ⇌ Phosphate + Guanosine | cytosol | 3.1.3.5 | stu:STH8232_1179 or bih:BIP78_1623 or paee:R70331_06225 or llm:llmg_0192 or seqi:A6J79_08225 or ssr:SALIVB_1016 | -
2',3'-Cyclic AMP 3'-nucleotidohydrolase | 2',3'-Cyclic AMP + H2O ⇌ 3'-AMP + H+ | cytosol | 3.1.4.16 | ste:STER_0198 or seqi:A6J79_08225 or ssr:SALIVB_1016 | -
3'-Adenosine monophosphate phosphohydrolase | H2O + 3'-AMP → Adenosine + Phosphate | cytosol | 3.1.3.6 | ste:STER_0198 or seqi:A6J79_08225 or ssr:SALIVB_1016 | -
Purine Nucleoside Phosphorylase | Phosphate + Adenosine ⇌ Adenine + Ribose 1-phosphate | cytosol | 2.4.2.1 | ste:STER_1075 or ste:STER_1072 | -
ADENPRIBOSYLTRAN-RXN | PRPP + Adenine → PPi + AMP + H+ | cytosol | 2.4.2.7, 2.4.2.8 | stc:str0011 or syf:Synpcc7942_2454 or stc:str1223 | -
Deoxyadenosine:orthophosphate ribosyltransferase | Adenine + deoxyribose-1-phosphate → Deoxyadenosine + Phosphate | cytosol | 2.4.2.1 | ste:STER_1075 or ste:STER_1072 | -
Deoxyadenosine Aminohydrolase | H2O + H+ + Deoxyadenosine ⇌ NH3 + Deoxyinosine | cytosol | 3.5.4.4 | ste:STER_0791 | -
ATP:deoxyadenosine 5'-phosphotransferase | ATP + Deoxyadenosine ⇌ ADP + H+ + dAMP | cytosol | 2.7.1.76 | - | -
Atp:Damp Phosphotransferase | dAMP + ATP + H+ ⇌ ADP + dADP | cytosol | 2.7.4.11, 2.7.4.3 | ste:STER_1886 | -
dATP:pyruvate 2-O-phosphotransferase | dADP + Phosphoenolpyruvate + H+ ⇌ dATP + Pyruvate | cytosol | 2.7.1.40 | ste:STER_1163 | -
Dadp Phosphotransferase | ATP + dADP ⇌ ADP + dATP | cytosol | 2.7.4.6 | stc:str0906 | -
2'-Deoxyadenosine 5'-monophosphate phosphohydrolase | H2O + dAMP → Phosphate + Deoxyadenosine | cytosol | 3.1.3.5 | stu:STH8232_1179 or bih:BIP78_1623 or paee:R70331_06225 or llm:llmg_0192 or seqi:A6J79_08225 or ssr:SALIVB_1016 | -
Inosine:Phosphate Alpha-D-Ribosyltransferase | HYXN + Ribose 1-phosphate → Inosine + Phosphate | cytosol | 2.4.2.1, 2.4.2.15 | ste:STER_1075 or ste:STER_1072 | -
5'-AMP nucleotidase | H2O + IMP ⇌ Phosphate + Inosine | cytosol | 3.1.3.5, 3.1.3.99 | stu:STH8232_1179 or bih:BIP78_1623 or paee:R70331_06225 or llm:llmg_0192 or seqi:A6J79_08225 or ssr:SALIVB_1016 | -
Adenosine Deaminase | H2O + H+ + Adenosine ⇌ NH3 + Inosine | cytosol | 3.5.4.4 | ste:STER_0791 | -
Xanthosine:Orthophosphate Ribosyltransferase | XAN + Ribose 1-phosphate → Xanthosine + Phosphate | cytosol | 2.4.2.-, 2.4.2.1 | ste:STER_1075 or ste:STER_1072 | -
Purine Nucleoside Phosphorylase | Guanine + Ribose 1-phosphate → Phosphate + Guanosine | cytosol | 2.4.2.1, 2.4.2.15 | ste:STER_1075 or ste:STER_1072 | -
3.6.4.9-RXN | ATP + H2O → ADP + Phosphate + H+ | cytosol | 3.6.1.15, 3.6.1.3, 3.6.1.5 | saf:SULAZ_1426 or oci:FEZ18_08490 or capf:FOC45_08555 or ste:STER_0882 or ste:STER_1546 or gsa:FOC50_02905 | -
XTP pyrophosphohydrolase | XTP + H2O → XMP + PPi + 2 H+ | cytosol | 3.6.1.-, 3.6.1.19, 3.6.1.66 | stc:str0256 or ntr:B0W44_04475 | -
Gmp Synthetase | ATP + NH3 + XMP → PPi + AMP + 3 H+ + GMP | cytosol | 6.3.4.1, 6.3.5.2 | stw:Y1U_C0811 or stc:str1114 or ste:STER_0912 | -
Guanylate Kinase | ATP + H+ + GMP ⇌ ADP + GDP | cytosol | 2.7.4.8 | ste:STER_1398 | -
GMP synthase | H2O + ATP + L-Glutamine + XMP → PPi + AMP + L-Glutamate + 3 H+ + GMP | cytosol | 6.3.5.2 | stw:Y1U_C0811 or stc:str1114 or ste:STER_0912 | -
IMP dehydrogenase | H2O + NAD + IMP ⇌ NADH + H+ + XMP | cytosol | 1.1.1.205 | mpl:Mpal_2060 or tvo:TVG1445839 or stc:str2016 | -
Xanthosine 5'-Phosphate Phosphohydrolase | H2O + XMP → Phosphate + Xanthosine | cytosol | 3.1.3.5 | stu:STH8232_1179 or bih:BIP78_1623 or paee:R70331_06225 or llm:llmg_0192 or seqi:A6J79_08225 or ssr:SALIVB_1016 | -
GTP diphosphohydrolase (diphosphate-forming) | GTP + H2O → GMP + PPi + 2 H+ | cytosol | 3.6.1.19, 3.6.1.8 | stc:str0256 or ntr:B0W44_04475 | -
Hypoxanthine Phosphoribosyltransferase | HYXN + PRPP → PPi + H+ + IMP | cytosol | 2.4.2.8 | stc:str0011 | -
ADENYLOSUCCINATE-SYNTHASE-RXN | L-Aspartate + GTP + IMP → Adenylosuccinate + Phosphate + GDP + 2 H+ | cytosol | 6.3.4.4 | ste:STER_1913 | -
6-N-(1,2-dicarboxyethyl)AMP AMP-lyase | Adenylosuccinate ⇌ AMP + Fumarate | cytosol | 4.3.2.2 | stc:str0045 | -
6-N-(1,2-Dicarboxyethyl)Amp Amp-Lyase | SAICAR ⇌ Fumarate + AICAR | cytosol | 4.3.2.2 | stc:str0045 | -
10-Formyltetrahydrofolate:5'-phosphoribosyl-5-amino-4- | 10-Formyltetrahydrofolate + AICAR ⇌ FAICAR + Tetrahydrofolate | cytosol | 2.1.2.3 | ste:STER_0054 | -
Phosphoribosylglycinamide Formyltransferase | 10-Formyltetrahydrofolate + GAR ⇌ H+ + Tetrahydrofolate + N-Formyl-GAR | cytosol | 2.1.2.2 | stc:str0034 | -
Phosphoribosylformylglycinamidine Synthase | N-Formyl-GAR + H2O + ATP + L-Glutamine → 5'-Phosphoribosylformylglycinamidine + ADP + Phosphate + L-Glutamate + H+ | cytosol | 6.3.5.3 | ste:STER_0050 | -
Phosphoribosylformylglycinamidine Cyclo-Ligase | ATP + 5'-Phosphoribosylformylglycinamidine ⇌ ADP + Phosphate + H+ + AIR | cytosol | 6.3.3.1 | ste:STER_0052 | -
5-Amino-1-(5-Phospho-D-Ribosyl)Imidazole:Carbon-Dioxide Ligase (Adp-Forming) | AIR + ATP + H2CO3 → 5-phosphoribosyl-5-carboxyaminoimidazole + ADP + Phosphate + 2 H+ | cytosol | 6.3.4.18 | stc:str0042 | -
IMP 1,2-hydrolase (decyclizing) | FAICAR → H2O + IMP | cytosol | 2.1.2.3, 3.5.4.10 | ste:STER_0054 | -
Diphosphate 5-Phospho-Alpha-D-Ribosyltransferase | PRPP + Guanine → PPi + H+ + GMP | cytosol | 2.4.2.22, 2.4.2.7, 2.4.2.8 | stc:str0011 or pchi:PC41400_10305 or syf:Synpcc7942_2454 or stc:str1223 or stn:STND_1279 | -
Xmp:Pyrophosphate Phosphoribosyltransferase | XAN + PRPP → PPi + H+ + XMP | cytosol | 2.4.2.22, 2.4.2.8 | stc:str0011 or pchi:PC41400_10305 or stn:STND_1279 | -
Sulfate Adenylyltransferase | PPi + APS → Sulfate + ATP | cytosol | 2.7.7.4 | rpe:RPE_1761 or fer:FNB15_04195 or nde:NIDE0411 or bvl:BF3285c1_0489 or cfm:BJL90_12025 | -
Adenylylsulfate Kinase | ATP + APS ⇌ ADP + 3-phosphoadenylylsulfate + H+ | cytosol | 2.7.1.25 | rpe:RPE_1761 or fer:FNB15_04195 or nde:NIDE0411 or bvl:BF3285c1_0489 or cfm:BJL90_12025 | -
Adenylokinase | ATP + AMP + H+ ⇌ 2 ADP | cytosol | 2.7.4.3 | ste:STER_1886 | -
Deoxyguanosine:orthophosphate ribosyltransferase | Guanine + deoxyribose-1-phosphate → Deoxyguanosine + Phosphate | cytosol | 2.4.2.1, 2.4.2.4 | ste:STER_1075 or ste:STER_1072 | -
Deoxyinosine:orthophosphate ribosyltransferase | HYXN + deoxyribose-1-phosphate → Deoxyinosine + Phosphate | cytosol | 2.4.2.1, 2.4.2.4 | ste:STER_1075 or ste:STER_1072 | -
Glutamine Ribosylpyrophosphate 5-Phosphate Amidotransferase | H2O + L-Glutamine + PRPP → 5-Phosphoribosylamine + PPi + L-Glutamate + H+ | cytosol | 2.4.2.14 | ste:STER_0051 | -
Phosphoribosylglycinamide Synthetase | ATP + Glycine + 5-Phosphoribosylamine → ADP + Phosphate + H+ + GAR | cytosol | 6.3.4.13 | stc:str0040 | -
5'-Nucleotidase | H2O + AMP → Phosphate + Adenosine | cytosol | 3.1.3.5 | stu:STH8232_1179 or bih:BIP78_1623 or paee:R70331_06225 or llm:llmg_0192 or seqi:A6J79_08225 or ssr:SALIVB_1016 | -
ATP:IDP phosphotransferase | ATP + IDP ⇌ ADP + ITP | cytosol | 2.7.4.6 | stc:str0906 | -
Inosine 5'-triphosphate pyrophosphohydrolase | ITP + H2O → IMP + PPi + 2 H+ | cytosol | 3.6.1.-, 3.6.1.19, 3.6.1.8 | stc:str0256 or ntr:B0W44_04475 | -
ATP:ADP phosphatransferase | → | several | - | stc:str0906 | - Closed in the default model.
Gdp Phosphotransferase | ATP + GDP ⇌ ADP + GTP | cytosol | 2.7.4.6 | stc:str0906 | -
Atp:Didp Phosphotransferase | dIDP + ATP ⇌ dITP + ADP | cytosol | 2.7.4.6 | stc:str0906 | -
2'-Deoxyinosine-5'-triphosphate pyrophosphohydrolase | dITP + H2O → dIMP + PPi + 2 H+ | cytosol | 3.6.1.-, 3.6.1.19 | stc:str0256 or ntr:B0W44_04475 | -
1-(5'-Phosphoribosyl)-5-Amino-4-Imidazolecarboxamide:Pyrophosphate Phosphoribosyltransferase | 5-Amino-4-imidazolecarboxyamide + PRPP → AICAR + PPi + H+ | cytosol | 2.4.2.7 | syf:Synpcc7942_2454 or stc:str1223 | -
Adp-Ribose Pyrophosphatase | ADPribose + H2O → AMP + 2 H+ + ribose-5-phosphate | cytosol | 3.6.1.-, 3.6.1.13, 3.6.1.21 | ste:STER_0604 or psyt:DSAG12_00974 | -
5-carboxyamino-1-(5-phospho-D-ribosyl)imidazole carboxymutase | 5'-Phosphoribosyl-4-carboxy-5-aminoimidazole → 5-phosphoribosyl-5-carboxyaminoimidazole + H+ | cytosol | 5.4.99.18 | stn:STND_0038 | -
APS:ATP adenylyltransferase | ATP + APS → AppppA + Sulfate + H+ | cytosol | 2.7.7.53 | cef:CE0265 | -
ADP:ATP adenylyltransferase | ATP + ADP → Phosphate + H+ + AppppA | cytosol | 2.7.7.53 | cef:CE0265 | -
Gtp Diphosphokinase | ATP + GTP ⇌ AMP + 2 H+ + Guanosine 5'-triphosphate,3'-diphosphate | cytosol | 2.7.6.5 | ste:STER_0200 or lai:LAC30SC_07970 or ste:STER_1423 | -
Guanosine-5'-Triphosphate,3'-Diphosphate Pyrophosphatase | Guanosine 5'-triphosphate,3'-diphosphate + H2O → Guanosine 3',5'-bis(diphosphate) + Phosphate + H+ | cytosol | 3.6.1.11, 3.6.1.40 | tav:G4V39_10830 | -
Guanosine-3',5'-bis(diphosphate) 3'-pyrophosphohydrolase | H2O + Guanosine 3',5'-bis(diphosphate) → PPi + GDP | cytosol | 3.1.7.2 | ste:STER_0200 | -
Phosphoribosylaminoimidazole-Succinocarboxamide Synthetase | ATP + L-Aspartate + 5'-Phosphoribosyl-4-carboxy-5-aminoimidazole → ADP + Phosphate + 2 H+ + SAICAR | cytosol | 6.3.2.6 | ste:STER_0049 | -
2'-Deoxyguanosine 5'-triphosphate diphosphohydrolase | dGTP + H2O → dGMP + PPi + 2 H+ | cytosol | 3.6.1.-, 3.6.1.19 | stc:str0256 or ntr:B0W44_04475 | -
2'-Deoxyguanosine 5'-monophosphate phosphohydrolase | H2O + dGMP → Phosphate + Deoxyguanosine | cytosol | 3.1.3.5 | stu:STH8232_1179 or bih:BIP78_1623 or paee:R70331_06225 or llm:llmg_0192 or seqi:A6J79_08225 or ssr:SALIVB_1016 | -
Dgmp Phosphotransferase | ATP + H+ + dGMP ⇌ ADP + dGDP | cytosol | 2.7.4.12, 2.7.4.8 | ste:STER_1398 | -
Dgdp Phosphotransferase | ATP + dGDP ⇌ ADP + dGTP | cytosol | 2.7.4.6 | stc:str0906 | -

Genes: ste:STER_0198, seqi:A6J79_08225, ssr:SALIVB_1016, saf:SULAZ_1426, oci:FEZ18_08490, capf:FOC45_08555, ste:STER_0882, ste:STER_1546, gsa:FOC50_02905, stc:str0256, ntr:B0W44_04475, ste:STER_1913, stw:Y1U_C0811, stc:str1114, ste:STER_0912, stc:str0011, syf:Synpcc7942_2454, stc:str1223, pchi:PC41400_10305, stn:STND_1279, ste:STER_1163, rpe:RPE_1761, fer:FNB15_04195, nde:NIDE0411, bvl:BF3285c1_0489, cfm:BJL90_12025, ste:STER_1886, ste:STER_1075, ste:STER_1072, mpl:Mpal_2060, tvo:TVG1445839, stc:str2016, ste:STER_0051, ste:STER_0050, stu:STH8232_1179, bih:BIP78_1623, paee:R70331_06225, llm:llmg_0192, stc:str0906, stc:str0034, ste:STER_0604, psyt:DSAG12_00974, stn:STND_0038, ste:STER_0791, stc:str0042, cef:CE0265, ste:STER_0052, ste:STER_0054, tav:G4V39_10830, ste:STER_1398, stc:str0045, ste:STER_0200, lai:LAC30SC_07970, ste:STER_1423, ste:STER_0049, stc:str0040

Subsystem: Purine metabolism